iCBI665 (maranasgroup/iCTH669): Cysteine Metabolism
Organism: an organism or community that the file does not name
13 reactions and 18 genes.
The model file names no subsystems; reactions are grouped by the subsystem or pathway that their identifiers have in BiGG, VMH, KEGG or MetaCyc, so a group may be only a fragment of its pathway.

- APS + ATP -> ADP + H plus + 3 phosphoadenylylsulfate in the cytosol_0. Adenylyl-sulfate kinase (EC 2.7.1.25), encoded by CLO1313_RS00635_CDS_1.
- H plus + Mercaptopyruvate + NADH -> 3 Mercaptolactate + NAD in the cytosol_0. 3-Mercaptolactate:NAD+ oxidoreductase irreversible (EC 1.1.1.27), encoded by CLO1313_RS05890_CDS_1 or CLO1313_RS09495_CDS_1.
- 3 phosphoadenylylsulfate + trdrd -> H plus + Adenosine 3 5 bisphosphate + Sulfite + trdox in the cytosol_0. Phosphoadenylyl-sulfate reductase (thioredoxin) (EC 1.8.4.8), encoded by CLO1313_RS00625_CDS_1 or CLO1313_RS00630_CDS_1.
- H2O + Adenosine 3 5 bisphosphate -> AMP + Phosphate in the cytosol_0. 3',5'-bisphosphate nucleotidase (EC 2.7.1.25), encoded by CLO1313_RS00635_CDS_1.
- Acetyl CoA + L Serine -> O Acetyl L serine + CoA in the cytosol_0. Serine O-acetyltransferase (EC 2.3.1.30), encoded by CLO1313_RS13840_CDS_1.
- O Acetyl L serine + H2S -> Acetate + L Cysteine in the cytosol_0. Cysteine synthase (EC 2.5.1.47, 2.5.1.65), encoded by CLO1313_RS12835_CDS_1 or CLO1313_RS11805_CDS_1 or CLO1313_RS11850_CDS_1 or CLO1313_RS12845_CDS_1.
- L Cysteine + H2O -> H2S + H plus + NH3 + Pyruvate in the cytosol_0. Cysteine Desulfhydrase (EC 4.4.1.1, 4.4.1.8), encoded by CLO1313_RS11800_CDS_1 or CLO1313_RS01965_CDS_1 or CLO1313_RS01970_CDS_1.
- Cys Gly + H2O <-> L Cysteine + Glycine in the cytosol_0. Alanyl aminopeptidase (cys-gly) (EC 3.4.11.1, 3.4.11.2, 3.4.11.23, 3.4.13.3), encoded by CLO1313_RS03625_CDS_1.
- O Acetyl L serine + H2S2O3 -> Acetate + H plus + S sulfocysteine in the cytosol_0. O-acetyl-L-serine sulfhydrylase (EC 2.5.1.47, 2.5.1.48), encoded by CLO1313_RS11800_CDS_1 or CLO1313_RS12835_CDS_1 or CLO1313_RS11850_CDS_1 or CLO1313_RS12845_CDS_1.
- O Acetyl L serine + trdrd + H2S2O3 -> Acetate + L Cysteine + H plus + Sulfite + trdox in the cytosol_0. Cysteine synthase Thiosulfate (EC 2.5.1.47, 2.5.1.49), encoded by CLO1313_RS12835_CDS_1 or CLO1313_RS11805_CDS_1 or CLO1313_RS12845_CDS_1 or CLO1313_RS11850_CDS_1.
- L Cystine + H2O -> NH3 + Pyruvate + Thiocysteine in the cytosol_0. Cystathionine beta-lyase, cystine (EC 4.4.1.1, 4.4.1.8), encoded by CLO1313_RS11800_CDS_1 or CLO1313_RS01965_CDS_1 or CLO1313_RS01970_CDS_1.
- L Glutamate + Mercaptopyruvate -> 2 Oxoglutarate + L Cysteine in the cytosol_0. Cysteine transaminase (EC 2.6.1.1), encoded by CLO1313_RS07420_CDS_1 or CLO1313_RS09395_CDS_1 or CLO1313_RS01930_CDS_1 or CLO1313_RS08370_CDS_1.
- L Cysteate + 2 Oxoglutarate <-> 3 Sulfopyruvate + L Glutamate in the cytosol_0. Aspartate aminotransferase, cysteate forming (EC 2.6.1.1), encoded by CLO1313_RS07420_CDS_1 or CLO1313_RS09395_CDS_1 or CLO1313_RS01930_CDS_1 or CLO1313_RS08370_CDS_1.

Genes: CLO1313_RS00635_CDS_1, CLO1313_RS13840_CDS_1, CLO1313_RS11800_CDS_1, CLO1313_RS01965_CDS_1, CLO1313_RS01970_CDS_1, CLO1313_RS07420_CDS_1, CLO1313_RS09395_CDS_1, CLO1313_RS01930_CDS_1, CLO1313_RS08370_CDS_1, CLO1313_RS12835_CDS_1, CLO1313_RS11805_CDS_1, CLO1313_RS11850_CDS_1, CLO1313_RS12845_CDS_1, CLO1313_RS03625_CDS_1, CLO1313_RS00625_CDS_1, CLO1313_RS00630_CDS_1, CLO1313_RS05890_CDS_1, CLO1313_RS09495_CDS_1